A KEGG organism pathway
Organism: Klebsiella pneumoniae subsp. pneumoniae ATCC 43816 KPPR1 (Prokaryotes > Bacteria > Enterobacteria > Klebsiella)
Genes are placed on KEGG's reference pathway by orthology. The organism may not use every step.

Genes:
  gap (VK055_1006): glyceraldehyde-3-phosphate dehydrogenase, type I [K00134; EC 1.2.1.12]
  gap2 (VK055_1263): glyceraldehyde-3-phosphate dehydrogenase, type I [K00134; EC 1.2.1.12]

The pathway described above: Pathogenic Escherichia coli infection - Klebsiella pneumoniae subsp. pneumoniae ATCC 43816 KPPR1
KEGG pathway kpt05130
Class: Human Diseases > Infectious disease: bacterial
